D-myo-inositol (1,4,5)-trisphosphate biosynthesis in Thalassiosira pseudonana
Subsystem of phaeogem Thalassiosira pseudonana, a genome-scale metabolic model of Thalassiosira pseudonana. It holds 4 reactions and 21 genes.

reaction | equation | compartment | EC | gene rule | PMID
2.7.8.11-RXN: phosphatidylinositol synthase | a CDP-diacylglycerol + myo-inositol -> a 1-phosphatidyl-1D-myo-inositol + CMP + H+ | cytosol | - | (THAPSDRAFT_35830) or (THAPSDRAFT_35830 and THAPSDRAFT_261271) or (THAPSDRAFT_261271) | -
1-PHOSPHATIDYLINOSITOL-KINASE-RXN: phosphatidylinositol 4-kinase-like protein | a 1-phosphatidyl-1D-myo-inositol + ATP -> ADP + H+ + a 1-phosphatidyl-1D-myo-inositol 4-phosphate | cytosol | - | (THAPSDRAFT_31223) or (THAPSDRAFT_260874) or (THAPSDRAFT_17031) or (THAPSDRAFT_262528) or (THAPS_29000) or (THAPSDRAFT_262529) or (THAPSDRAFT_262527) | -
2.7.1.68-RXN: 1-phosphatidylinositol-4-phosphate 5-kinase | a 1-phosphatidyl-1D-myo-inositol 4-phosphate + ATP -> a 1-phosphatidyl-1D-myo-inositol 4,5-bisphosphate + ADP + H+ | cytosol | - | (THAPSDRAFT_18434 and THAPSDRAFT_264335) or (THAPSDRAFT_37409) or (THAPSDRAFT_33946) or (THAPSDRAFT_34295) or (THAPSDRAFT_18434) or (THAPSDRAFT_11072) or (THAPSDRAFT_264335) | -
3.1.4.11-RXN: PIP2 phosphodiesterase | a 1-phosphatidyl-1D-myo-inositol 4,5-bisphosphate + H2O -> a 1,2-diacyl-sn-glycerol + D-myo-inositol (1,4,5)-trisphosphate + H+ | cytosol | - | (THAPSDRAFT_261572) or (THAPSDRAFT_262104) or (THAPSDRAFT_37970) or (THAPS_263246 and THAPSDRAFT_262103 and THAPSDRAFT_38652) | -

Genes: THAPSDRAFT_31223, THAPSDRAFT_260874, THAPSDRAFT_17031, THAPSDRAFT_262528, THAPS_29000, THAPSDRAFT_262529, THAPSDRAFT_262527, THAPSDRAFT_18434, THAPSDRAFT_264335, THAPSDRAFT_37409, THAPSDRAFT_33946, THAPSDRAFT_34295, THAPSDRAFT_11072, THAPSDRAFT_35830, THAPSDRAFT_261271, THAPSDRAFT_261572, THAPSDRAFT_262104, THAPSDRAFT_37970, THAPS_263246, THAPSDRAFT_262103, THAPSDRAFT_38652